One subsystem of filtered-Reactions.tbl (DriesClose/Validation-PaRMMoSaHN), a genome-scale metabolic model of an organism or community that the file does not name: 7 reactions and 3 genes.

reaction | equation | compartment | EC | gene rule | PMID
L-Cysteine hydrogen-sulfide-lyase (deaminating; pyruvate-forming) | H2O + L-Cysteine => H+ + Pyruvate + NH3 + H2S | cytosol | 4.4.1.1, 4.2.1.15 | KDHFCO_00490 or KDHFCO_09215 or KDHFCO_11355 | -
L-Cystine L-Cysteine-lyase (deaminating) | H2O + L-Cystine <=> Pyruvate + NH3 + Thiocysteine | cytosol | 4.4.1.1, 4.2.1.15 | KDHFCO_00490 or KDHFCO_09215 or KDHFCO_11355 | -
Cystathionine L-homocysteine-lyase (deaminating) | H2O + Cystathionine => Pyruvate + NH3 + Homocysteine | cytosol | 4.4.1.13, 4.4.1.6, 4.4.1.8 | KDHFCO_00490 or KDHFCO_09215 | -
Selenocystathionine L-homocysteine-lyase (deaminating) | H2O + Selenocystathionine => Pyruvate + NH3 + Selenohomocysteine | cytosol | 4.4.1.13, 4.4.1.6, 4.4.1.8 | KDHFCO_00490 or KDHFCO_09215 | -
S-Alkyl-L-cysteine alkylthiol-lyase (deaminating) | H2O + H+ + S-Alkyl-L-cysteine => Pyruvate + NH3 + Alkyl thiol | cytosol | 4.4.1.13, 4.4.1.6, 4.4.1.8 | KDHFCO_00490 or KDHFCO_09215 | -
RS-CH2-CH(NH3+)COO- thiol-lyase (deaminating) | H2O + H+ + S-Aryl-L-cysteine => Pyruvate + NH3 + RSH | cytosol | 4.4.1.13, 4.4.1.6, 4.4.1.8 | KDHFCO_00490 or KDHFCO_09215 | -
L-cystathionine L-homocysteine-lyase (deaminating; pyruvate-forming) | H2O + (2R)-2-azaniumyl-4-{[(2R)-2-azaniumyl-2-carboxylatoethyl]sulfanyl}butanoate => Pyruvate + NH3 + Homocysteine | cytosol | 4.4.1.13, 4.4.1.6, 4.4.1.8 | KDHFCO_00490 or KDHFCO_09215 | -

Subsystem: glucosinolate biosynthesis from phenylalanine